One subsystem of 78345.0 (lanl/friendlyNets), a genome-scale metabolic model of Bifidobacterium merycicum: 7 reactions and 4 genes.
The model file names no subsystems; reactions are grouped by the subsystem or pathway that their identifiers have in BiGG, VMH, KEGG or MetaCyc, so a group may be only a fragment of its pathway.

- NADP + UDP-MurNAc <-> UDP-N-acetylglucosamine enolpyruvate + NADPH + H+ in the cytosol. UDP-N-acetylmuramate:NADP+ oxidoreductase (EC 1.1.1.158, 1.3.1.98), encoded by KFI69401.1.
- D-Glucosamine1-phosphate + Acetyl-CoA -> N-Acetyl-D-glucosamine1-phosphate + CoA + H+ in the cytosol. Acetyl-CoA:D-glucosamine-1-phosphate N-acetyltransferase (EC 2.3.1.157), encoded by KFI70454.1 and KFI70454.1.
- UTP + N-Acetyl-D-glucosamine1-phosphate -> PPi + UDP-N-acetylglucosamine in the cytosol. UTP:N-acetyl-alpha-D-glucosamine-1-phosphate uridylyltransferase (EC 2.7.7.23), encoded by KFI70454.1 and KFI70454.1.
- UDP-N-acetylglucosamine + Phosphoenolpyruvate -> Phosphate + UDP-N-acetylglucosamine enolpyruvate in the cytosol. Phosphoenolpyruvate:UDP-N-acetyl-D-glucosamine 1-carboxyvinyl-transferase (EC 2.5.1.7), encoded by KFI69695.1.
- UDP-N-acetylglucosamine -> UDP-N-acetyl-D-galactosamine in the cytosol. UDP-N-acetyl-D-glucosamine 4-epimerase (EC 5.1.3.2, 5.1.3.7), no gene assigned.
- UDP-N-acetylglucosamine -> UDP-N-acetyl-D-mannosamine in the cytosol. UDP-N-acetyl-D-glucosamine 2-epimerase (EC 5.1.3.14), no gene assigned.
- D-Glucosamine1-phosphate <-> D-Glucosamine phosphate in the cytosol. D-Glucosamine 1-phosphate 1,6-phosphomutase (EC 5.4.2.10), encoded by KFI71516.1.

Subsystem: Amino sugar and nucleotide sugar metabolism